A KEGG organism pathway
Organism: Pseudoxanthomonas suwonensis 11-1 (Prokaryotes > Bacteria > other Gammaproteobacteria > Pseudoxanthomonas)
Derived from the reference map by orthology, which does not show that the pathway is active here.

[Reaction sequence 1]
(1) L-Aspartate => 4-Phospho-L-aspartate. ATP + L-Aspartate <=> ADP + 4-Phospho-L-aspartate (R00480, EC 2.7.2.4). Catalysed by bifunctional aspartokinase / homoserine dehydrogenase 1: Psesu_1249; bifunctional diaminopimelate decarboxylase / aspartate kinase: Psesu_0811.
(2) 4-Phospho-L-aspartate => L-Aspartate 4-semialdehyde. L-Aspartate 4-semialdehyde + Orthophosphate + NADP+ <=> 4-Phospho-L-aspartate + NADPH + H+ (R02291, EC 1.2.1.11). Catalysed by aspartate-semialdehyde dehydrogenase: Psesu_1947.
(3) L-Aspartate 4-semialdehyde => (2S,4S)-4-Hydroxy-2,3,4,5-tetrahydrodipicolinate. L-Aspartate 4-semialdehyde + Pyruvate <=> (2S,4S)-4-Hydroxy-2,3,4,5-tetrahydrodipicolinate + H2O (R10147, EC 4.3.3.7). Catalysed by 4-hydroxy-tetrahydrodipicolinate synthase: Psesu_1033, Psesu_2093.
(4) (2S,4S)-4-Hydroxy-2,3,4,5-tetrahydrodipicolinate => 2,3,4,5-Tetrahydrodipicolinate. 2,3,4,5-Tetrahydrodipicolinate + NAD+ + H2O <=> (2S,4S)-4-Hydroxy-2,3,4,5-tetrahydrodipicolinate + NADH + H+ (R04198, EC 1.17.1.8). Catalysed by 4-hydroxy-tetrahydrodipicolinate reductase: Psesu_1767. Alternatively: 2,3,4,5-Tetrahydrodipicolinate + NADP+ + H2O <=> (2S,4S)-4-Hydroxy-2,3,4,5-tetrahydrodipicolinate + NADPH + H+ (R04199, EC 1.17.1.8). Catalysed by 4-hydroxy-tetrahydrodipicolinate reductase: Psesu_1767.
(5) 2,3,4,5-Tetrahydrodipicolinate => N-Succinyl-2-L-amino-6-oxoheptanedioate. Succinyl-CoA + 2,3,4,5-Tetrahydrodipicolinate + H2O <=> CoA + N-Succinyl-2-L-amino-6-oxoheptanedioate (R04365, EC 2.3.1.117). Catalysed by 2,3,4,5-tetrahydropyridine-2,6-dicarboxylate N-succinyltransferase: Psesu_0911.
(6) N-Succinyl-2-L-amino-6-oxoheptanedioate => N-Succinyl-LL-2,6-diaminoheptanedioate. N-Succinyl-LL-2,6-diaminoheptanedioate + 2-Oxoglutarate <=> N-Succinyl-2-L-amino-6-oxoheptanedioate + L-Glutamate (R04475, EC 2.6.1.17). Catalysed by acetylornithine/N-succinyldiaminopimelate aminotransferase: Psesu_2655.
(7) N-Succinyl-LL-2,6-diaminoheptanedioate => LL-2,6-Diaminoheptanedioate. N-Succinyl-LL-2,6-diaminoheptanedioate + H2O <=> Succinate + LL-2,6-Diaminoheptanedioate (R02734, EC 3.5.1.18). Catalysed by succinyl-diaminopimelate desuccinylase: Psesu_0914.
(8) LL-2,6-Diaminoheptanedioate <=> meso-2,6-Diaminoheptanedioate (R02735, EC 5.1.1.7). Catalysed by diaminopimelate epimerase: Psesu_0251.
(9) meso-2,6-Diaminoheptanedioate => L-Lysine. meso-2,6-Diaminoheptanedioate <=> L-Lysine + CO2 (R00451, EC 4.1.1.20). Catalysed by bifunctional diaminopimelate decarboxylase / aspartate kinase: Psesu_0811.

[Reaction sequence 2 (genes listed for only part of it)]
(1) L-Aspartate => 4-Phospho-L-aspartate. Reaction R00480 (Psesu_1249, Psesu_0811), as in step 1 of reaction sequence 1.
(2) 4-Phospho-L-aspartate => L-Aspartate 4-semialdehyde. Reaction R02291 (Psesu_1947), as in step 2 of reaction sequence 1.
(3) L-Aspartate 4-semialdehyde => L-Homoserine. L-Homoserine + NAD+ <=> L-Aspartate 4-semialdehyde + NADH + H+ (R01773, EC 1.1.1.3). Catalysed by homoserine dehydrogenase: Psesu_0760; bifunctional aspartokinase / homoserine dehydrogenase 1: Psesu_1249. Alternatively: L-Homoserine + NADP+ <=> L-Aspartate 4-semialdehyde + NADPH + H+ (R01775, EC 1.1.1.3). Catalysed by homoserine dehydrogenase: Psesu_0760; bifunctional aspartokinase / homoserine dehydrogenase 1: Psesu_1249.
(4) L-Homoserine => O-Succinyl-L-homoserine. Succinyl-CoA + L-Homoserine <=> CoA + O-Succinyl-L-homoserine (R01777, EC 2.3.1.46). Catalysed by homoserine O-acetyltransferase/O-succinyltransferase: Psesu_0758, Psesu_1263.
(5) O-Succinyl-L-homoserine => L-Cystathionine. O-Succinyl-L-homoserine + L-Cysteine <=> L-Cystathionine + Succinate (R03260, EC 2.5.1.48). Catalysed by cystathionine gamma-synthase: Psesu_0759, Psesu_2656.
(6) From the product of step 3: L-Homoserine => O-Phospho-L-homoserine. ATP + L-Homoserine <=> ADP + O-Phospho-L-homoserine (R01771, EC 2.7.1.39). Catalysed by homoserine kinase: Psesu_1250.
(7) O-Phospho-L-homoserine => L-Cystathionine. Reaction R13363. No gene is listed for this step.
(8) L-Cystathionine => L-Homocysteine. L-Cystathionine + H2O <=> L-Homocysteine + Ammonia + Pyruvate (R01286, EC 4.4.1.13). Catalysed by cysteine-S-conjugate beta-lyase: Psesu_0626.
(9) L-Homocysteine => L-Methionine. 5-Methyltetrahydrofolate + L-Homocysteine <=> Tetrahydrofolate + L-Methionine (R00946, EC 2.1.1.13). Catalysed by 5-methyltetrahydrofolate--homocysteine methyltransferase: Psesu_1798, Psesu_1799. Alternatively: 5-Methyltetrahydropteroyltri-L-glutamate + L-Homocysteine <=> Tetrahydropteroyltri-L-glutamate + L-Methionine (R04405, EC 2.1.1.14). Catalysed by 5-methyltetrahydropteroyltriglutamate--homocysteine methyltransferase: Psesu_2487.

[Reaction sequence 3]
(1) 5-Phospho-alpha-D-ribose 1-diphosphate => 1-(5-Phospho-D-ribosyl)-ATP. 1-(5-Phospho-D-ribosyl)-ATP + Diphosphate <=> ATP + 5-Phospho-alpha-D-ribose 1-diphosphate (R01071, EC 2.4.2.17). Catalysed by ATP phosphoribosyltransferase: Psesu_1820.
(2) 1-(5-Phospho-D-ribosyl)-ATP => Phosphoribosyl-AMP. 1-(5-Phospho-D-ribosyl)-ATP + H2O <=> Phosphoribosyl-AMP + Diphosphate (R04035, EC 3.6.1.31). Catalysed by phosphoribosyl-AMP cyclohydrolase / phosphoribosyl-ATP pyrophosphohydrolase: Psesu_1813.
(3) Phosphoribosyl-AMP => 5-(5-Phospho-D-ribosylaminoformimino)-1-(5-phosphoribosyl)-imidazole-4-carboxamide. Phosphoribosyl-AMP + H2O <=> 5-(5-Phospho-D-ribosylaminoformimino)-1-(5-phosphoribosyl)-imidazole-4-carboxamide (R04037, EC 3.5.4.19). Catalysed by phosphoribosyl-AMP cyclohydrolase / phosphoribosyl-ATP pyrophosphohydrolase: Psesu_1813.
(4) 5-(5-Phospho-D-ribosylaminoformimino)-1-(5-phosphoribosyl)-imidazole-4-carboxamide <=> N-(5'-Phospho-D-1'-ribulosylformimino)-5-amino-1-(5''-phospho-D-ribosyl)-4-imidazolecarboxamide (R04640, EC 5.3.1.16). Catalysed by phosphoribosylformimino-5-aminoimidazole carboxamide ribotide isomerase: Psesu_1815.
(5) N-(5'-Phospho-D-1'-ribulosylformimino)-5-amino-1-(5''-phospho-D-ribosyl)-4-imidazolecarboxamide => D-erythro-1-(Imidazol-4-yl)glycerol 3-phosphate. N-(5'-Phospho-D-1'-ribulosylformimino)-5-amino-1-(5''-phospho-D-ribosyl)-4-imidazolecarboxamide + L-Glutamine <=> D-erythro-1-(Imidazol-4-yl)glycerol 3-phosphate + 1-(5'-Phosphoribosyl)-5-amino-4-imidazolecarboxamide + L-Glutamate (R04558, EC 4.3.2.10). Catalysed by imidazole glycerol-phosphate synthase subunit HisF: Psesu_1814; imidazole glycerol-phosphate synthase subunit HisH: Psesu_1816.
(6) D-erythro-1-(Imidazol-4-yl)glycerol 3-phosphate => 3-(Imidazol-4-yl)-2-oxopropyl phosphate. D-erythro-1-(Imidazol-4-yl)glycerol 3-phosphate <=> 3-(Imidazol-4-yl)-2-oxopropyl phosphate + H2O (R03457, EC 4.2.1.19). Catalysed by imidazoleglycerol-phosphate dehydratase / histidinol-phosphatase: Psesu_1817.
(7) 3-(Imidazol-4-yl)-2-oxopropyl phosphate => L-Histidinol phosphate. L-Histidinol phosphate + 2-Oxoglutarate <=> 3-(Imidazol-4-yl)-2-oxopropyl phosphate + L-Glutamate (R03243, EC 2.6.1.9). Catalysed by histidinol-phosphate aminotransferase: Psesu_1735, Psesu_1818.
(8) L-Histidinol phosphate => L-Histidinol. L-Histidinol phosphate + H2O <=> L-Histidinol + Orthophosphate (R03013, EC 3.1.3.15). Catalysed by imidazoleglycerol-phosphate dehydratase / histidinol-phosphatase: Psesu_1817.
(9) L-Histidinol => L-Histidinal. L-Histidinol + NAD+ <=> L-Histidinal + NADH + H+ (R03012, EC 1.1.1.23). Catalysed by histidinol dehydrogenase: Psesu_1819.
(10) L-Histidinal => L-Histidine. L-Histidinal + H2O + NAD+ <=> L-Histidine + NADH + H+ (R01163, EC 1.1.1.23). Catalysed by histidinol dehydrogenase: Psesu_1819.

[Reaction sequence 4]
(1) L-Glutamate => N-Acetyl-L-glutamate. Acetyl-CoA + L-Glutamate <=> CoA + N-Acetyl-L-glutamate (R00259, EC 2.3.1.1). Catalysed by bifunctional N-acetylglutamate synthase/kinase: Psesu_1229.
(2) N-Acetyl-L-glutamate => N-Acetyl-L-glutamate 5-phosphate. ATP + N-Acetyl-L-glutamate <=> ADP + N-Acetyl-L-glutamate 5-phosphate (R02649, EC 2.7.2.8). Catalysed by bifunctional N-acetylglutamate synthase/kinase: Psesu_1229.
(3) N-Acetyl-L-glutamate 5-phosphate => N-Acetyl-L-glutamate 5-semialdehyde. N-Acetyl-L-glutamate 5-semialdehyde + Orthophosphate + NADP+ <=> N-Acetyl-L-glutamate 5-phosphate + NADPH + H+ (R03443, EC 1.2.1.38). Catalysed by N-acetyl-gamma-glutamyl-phosphate reductase: Psesu_1231.
(4) N-Acetyl-L-glutamate 5-semialdehyde => N-Acetylornithine. N-Acetylornithine + 2-Oxoglutarate <=> N-Acetyl-L-glutamate 5-semialdehyde + L-Glutamate (R02283, EC 2.6.1.11). Catalysed by acetylornithine/N-succinyldiaminopimelate aminotransferase: Psesu_2655.
(5) N-Acetylornithine + Carbamoyl phosphate => N-Acetyl-L-citrulline. Carbamoyl phosphate + N-Acetylornithine <=> Orthophosphate + N-Acetyl-L-citrulline (R07245, EC 2.1.3.9). Catalysed by N-acetylornithine carbamoyltransferase: Psesu_1224.
(6) N-Acetyl-L-citrulline => L-Citrulline. N-Acetyl-L-citrulline + H2O <=> Acetate + L-Citrulline (R09107, EC 3.5.1.16). Catalysed by acetylornithine deacetylase: Psesu_1228.
(7) L-Citrulline + L-Aspartate => N-(L-Arginino)succinate. ATP + L-Citrulline + L-Aspartate <=> AMP + Diphosphate + N-(L-Arginino)succinate (R01954, EC 6.3.4.5). Catalysed by argininosuccinate synthase: Psesu_1225.
(8) N-(L-Arginino)succinate => L-Arginine + Fumarate. N-(L-Arginino)succinate <=> Fumarate + L-Arginine (R01086, EC 4.3.2.1). Catalysed by argininosuccinate lyase: Psesu_1232.

[Reaction sequence 5]
(1) Phosphoenolpyruvate + D-Erythrose 4-phosphate => 2-Dehydro-3-deoxy-D-arabino-heptonate 7-phosphate. Phosphoenolpyruvate + D-Erythrose 4-phosphate + H2O <=> 2-Dehydro-3-deoxy-D-arabino-heptonate 7-phosphate + Orthophosphate (R01826, EC 2.5.1.54). Catalysed by 3-deoxy-7-phosphoheptulonate synthase: Psesu_0420, Psesu_2308.
(2) 2-Dehydro-3-deoxy-D-arabino-heptonate 7-phosphate => 3-Dehydroquinate. 2-Dehydro-3-deoxy-D-arabino-heptonate 7-phosphate <=> 3-Dehydroquinate + Orthophosphate (R03083, EC 4.2.3.4). Catalysed by 3-dehydroquinate synthase: Psesu_0770.
(3) 3-Dehydroquinate => 3-Dehydroshikimate. 3-Dehydroquinate <=> 3-Dehydroshikimate + H2O (R03084, EC 4.2.1.10). Catalysed by 3-dehydroquinate dehydratase II: Psesu_0409.
(4) 3-Dehydroshikimate => Shikimate. Shikimate + NADP+ <=> 3-Dehydroshikimate + NADPH + H+ (R02413, EC 1.1.1.25). Catalysed by shikimate dehydrogenase: Psesu_2832.
(5) Shikimate => Shikimate 3-phosphate. ATP + Shikimate <=> ADP + Shikimate 3-phosphate (R02412, EC 2.7.1.71). Catalysed by shikimate kinase: Psesu_0771.
(6) Shikimate 3-phosphate => 5-O-(1-Carboxyvinyl)-3-phosphoshikimate. Phosphoenolpyruvate + Shikimate 3-phosphate <=> Orthophosphate + 5-O-(1-Carboxyvinyl)-3-phosphoshikimate (R03460, EC 2.5.1.19). Catalysed by 3-phosphoshikimate 1-carboxyvinyltransferase: Psesu_1718.
(7) 5-O-(1-Carboxyvinyl)-3-phosphoshikimate => Chorismate. 5-O-(1-Carboxyvinyl)-3-phosphoshikimate <=> Chorismate + Orthophosphate (R01714, EC 4.2.3.5). Catalysed by chorismate synthase: Psesu_1949.

[Reaction sequence 6]
(1) Chorismate => Anthranilate. Chorismate + Ammonia <=> Anthranilate + Pyruvate + H2O (R00985, EC 4.1.3.27). Catalysed by anthranilate synthase component I: Psesu_2501; anthranilate synthase component II: Psesu_2499. Alternatively: Chorismate + L-Glutamine <=> Anthranilate + Pyruvate + L-Glutamate (R00986, EC 4.1.3.27). Catalysed by anthranilate synthase component I: Psesu_2501; anthranilate synthase component II: Psesu_2499.
(2) Anthranilate => N-(5-Phospho-D-ribosyl)anthranilate. N-(5-Phospho-D-ribosyl)anthranilate + Diphosphate <=> Anthranilate + 5-Phospho-alpha-D-ribose 1-diphosphate (R01073, EC 2.4.2.18). Catalysed by anthranilate phosphoribosyltransferase: Psesu_0323.
(3) N-(5-Phospho-D-ribosyl)anthranilate <=> 1-(2-Carboxyphenylamino)-1-deoxy-D-ribulose 5-phosphate (R03509, EC 5.3.1.24). Catalysed by phosphoribosylanthranilate isomerase: Psesu_1944.
(4) 1-(2-Carboxyphenylamino)-1-deoxy-D-ribulose 5-phosphate => Indoleglycerol phosphate. 1-(2-Carboxyphenylamino)-1-deoxy-D-ribulose 5-phosphate <=> Indoleglycerol phosphate + CO2 + H2O (R03508, EC 4.1.1.48). Catalysed by indole-3-glycerol phosphate synthase: Psesu_0325.
(5) Indoleglycerol phosphate => L-Tryptophan. L-Serine + Indoleglycerol phosphate <=> L-Tryptophan + D-Glyceraldehyde 3-phosphate + H2O (R02722, EC 4.2.1.20). Catalysed by tryptophan synthase alpha chain: Psesu_1934; tryptophan synthase beta chain: Psesu_1935.

[Reaction sequence 7]
(1) Glycerone phosphate <=> D-Glyceraldehyde 3-phosphate. D-Glyceraldehyde 3-phosphate <=> Glycerone phosphate (R01015, EC 5.3.1.1). Catalysed by triosephosphate isomerase (TIM): Psesu_1847.
(2) D-Glyceraldehyde 3-phosphate <=> 3-Phospho-D-glyceroyl phosphate. D-Glyceraldehyde 3-phosphate + Orthophosphate + NAD+ <=> 3-Phospho-D-glyceroyl phosphate + NADH + H+ (R01061, EC 1.2.1.12). Catalysed by glyceraldehyde 3-phosphate dehydrogenase (phosphorylating): Psesu_0725.
(3) 3-Phospho-D-glyceroyl phosphate <=> 3-Phospho-D-glycerate. ATP + 3-Phospho-D-glycerate <=> ADP + 3-Phospho-D-glyceroyl phosphate (R01512, EC 2.7.2.3). Catalysed by phosphoglycerate kinase: Psesu_0728.
(4) 3-Phospho-D-glycerate <=> 2-Phospho-D-glycerate. 2-Phospho-D-glycerate <=> 3-Phospho-D-glycerate (R01518, EC 5.4.2.11). Catalysed by 2,3-bisphosphoglycerate-dependent phosphoglycerate mutase: Psesu_1890.
(5) 2-Phospho-D-glycerate <=> Phosphoenolpyruvate. 2-Phospho-D-glycerate <=> Phosphoenolpyruvate + H2O (R00658, EC 4.2.1.11). Catalysed by enolase 1/2/3: Psesu_0893.
(6) Phosphoenolpyruvate => Pyruvate. ATP + Pyruvate <=> ADP + Phosphoenolpyruvate (R00200, EC 2.7.1.40). Catalysed by pyruvate kinase: Psesu_2403.

[Reaction sequence 8]
(1) D-Fructose 6-phosphate + D-Glyceraldehyde 3-phosphate <=> D-Erythrose 4-phosphate + D-Xylulose 5-phosphate (R01067, EC 2.2.1.1). Catalysed by transketolase: Psesu_0711.
(2) D-Erythrose 4-phosphate + D-Fructose 6-phosphate <=> Sedoheptulose 7-phosphate + D-Glyceraldehyde 3-phosphate. Sedoheptulose 7-phosphate + D-Glyceraldehyde 3-phosphate <=> D-Erythrose 4-phosphate + D-Fructose 6-phosphate (R08575, EC 2.2.1.2). Catalysed by transaldolase: Psesu_2404.
(3) Sedoheptulose 7-phosphate + D-Glyceraldehyde 3-phosphate <=> D-Ribose 5-phosphate + D-Xylulose 5-phosphate (R01641, EC 2.2.1.1). Catalysed by transketolase: Psesu_0711.
(4) D-Xylulose 5-phosphate <=> D-Ribulose 5-phosphate. D-Ribulose 5-phosphate <=> D-Xylulose 5-phosphate (R01529, EC 5.1.3.1). Catalysed by ribulose-phosphate 3-epimerase: Psesu_2503.
(5) D-Ribulose 5-phosphate <=> D-Ribose 5-phosphate. D-Ribose 5-phosphate <=> D-Ribulose 5-phosphate (R01056, EC 5.3.1.6). Catalysed by ribose 5-phosphate isomerase A: Psesu_2645.

[Reaction sequence 9]
(1) Oxaloacetate + Acetyl-CoA => Citrate. Citrate + CoA <=> Acetyl-CoA + H2O + Oxaloacetate (R00351, EC 2.3.3.1, 2.3.3.5). Catalysed by citrate synthase: Psesu_0696, Psesu_2283; 2-methylcitrate synthase: Psesu_2281.
(2) Citrate => Isocitrate. Citrate <=> cis-Aconitate + H2O (R01325, EC 4.2.1.3). Catalysed by aconitate hydratase 2 / 2-methylisocitrate dehydratase: Psesu_1694; aconitate hydratase A / 2-methylisocitrate dehydratase: Psesu_1697. Then: Isocitrate <=> cis-Aconitate + H2O (R01900, EC 4.2.1.3). Catalysed by aconitate hydratase 2 / 2-methylisocitrate dehydratase: Psesu_1694; aconitate hydratase A / 2-methylisocitrate dehydratase: Psesu_1697. Alternatively: Citrate <=> Isocitrate (R01324, EC 4.2.1.3). Catalysed by aconitate hydratase 2 / 2-methylisocitrate dehydratase: Psesu_1694; aconitate hydratase A / 2-methylisocitrate dehydratase: Psesu_1697.
(3) Isocitrate => 2-Oxoglutarate. Isocitrate + NADP+ <=> Oxalosuccinate + NADPH + H+ (R01899, EC 1.1.1.42). Catalysed by isocitrate dehydrogenase: Psesu_3064. Then: Oxalosuccinate <=> 2-Oxoglutarate + CO2 (R00268, EC 1.1.1.42). Catalysed by isocitrate dehydrogenase: Psesu_3064. Alternatively: Isocitrate + NADP+ <=> 2-Oxoglutarate + CO2 + NADPH + H+ (R00267, EC 1.1.1.42). Catalysed by isocitrate dehydrogenase: Psesu_3064. Alternatively: Isocitrate + NAD+ <=> 2-Oxoglutarate + CO2 + NADH + H+ (R00709, EC 1.1.1.41). Catalysed by isocitrate dehydrogenase (NAD+): Psesu_2047.

[Reaction sequence 10]
(1) 3-Phospho-D-glycerate <=> 3-Phosphonooxypyruvate. 3-Phospho-D-glycerate + NAD+ <=> 3-Phosphonooxypyruvate + NADH + H+ (R01513, EC 1.1.1.95). Catalysed by D-3-phosphoglycerate dehydrogenase / 2-oxoglutarate reductase: Psesu_1805.
(2) 3-Phosphonooxypyruvate <=> O-Phospho-L-serine. O-Phospho-L-serine + 2-Oxoglutarate <=> 3-Phosphonooxypyruvate + L-Glutamate (R04173, EC 2.6.1.52). Catalysed by phosphoserine aminotransferase: Psesu_1720.
(3) O-Phospho-L-serine => L-Serine. O-Phospho-L-serine + H2O <=> L-Serine + Orthophosphate (R00582, EC 3.1.3.3). Catalysed by phosphoserine phosphatase: Psesu_0658.

[Reaction sequence 11]
(1) Chorismate <=> Prephenate (R01715, EC 5.4.99.5). Catalysed by chorismate mutase / prephenate dehydratase: Psesu_1719.
(2) Prephenate => Phenylpyruvate. Prephenate <=> Phenylpyruvate + H2O + CO2 (R01373, EC 4.2.1.51). Catalysed by chorismate mutase / prephenate dehydratase: Psesu_1719.
(3) Phenylpyruvate => L-Phenylalanine. L-Phenylalanine + 2-Oxoglutarate <=> Phenylpyruvate + L-Glutamate (R00694, EC 2.6.1.57, 2.6.1.9). Catalysed by histidinol-phosphate aminotransferase: Psesu_1735, Psesu_1818; aromatic-amino-acid transaminase: Psesu_0039.

[Reaction sequence 12]
(1) Chorismate => Prephenate. Reaction R01715 (Psesu_1719), as in step 1 of reaction sequence 11.
(2) Prephenate => 3-(4-Hydroxyphenyl)pyruvate. Prephenate + NAD+ <=> 3-(4-Hydroxyphenyl)pyruvate + CO2 + NADH + H+ (R01728, EC 1.3.1.12). Catalysed by prephenate dehydrogenase: Psesu_1652.
(3) 3-(4-Hydroxyphenyl)pyruvate => L-Tyrosine. L-Tyrosine + 2-Oxoglutarate <=> 3-(4-Hydroxyphenyl)pyruvate + L-Glutamate (R00734, EC 2.6.1.57, 2.6.1.9). Catalysed by histidinol-phosphate aminotransferase: Psesu_1735, Psesu_1818; aromatic-amino-acid transaminase: Psesu_0039.

[Reaction sequence 13]
(1) L-Glutamate => L-Glutamyl 5-phosphate. ATP + L-Glutamate <=> ADP + L-Glutamyl 5-phosphate (R00239, EC 2.7.2.11). Catalysed by glutamate 5-kinase: Psesu_1234.
(2) L-Glutamyl 5-phosphate => L-Glutamate 5-semialdehyde. L-Glutamate 5-semialdehyde + Orthophosphate + NADP+ <=> L-Glutamyl 5-phosphate + NADPH + H+ (R03313, EC 1.2.1.41). Catalysed by glutamate-5-semialdehyde dehydrogenase: Psesu_1235.
(3) L-Glutamate 5-semialdehyde => (S)-1-Pyrroline-5-carboxylate. L-Glutamate 5-semialdehyde <=> (S)-1-Pyrroline-5-carboxylate + H2O (R03314). Non-enzymatic.
(4) (S)-1-Pyrroline-5-carboxylate => L-Proline. L-Proline + NADP+ <=> (S)-1-Pyrroline-5-carboxylate + NADPH + H+ (R01251, EC 1.5.1.2). Catalysed by pyrroline-5-carboxylate reductase: Psesu_2065.

[Reaction sequence 14]
(1) L-Serine + L-Homocysteine => L-Cystathionine. L-Serine + L-Homocysteine <=> L-Cystathionine + H2O (R01290, EC 4.2.1.22). Catalysed by cystathionine beta-synthase: Psesu_2463.
(2) L-Cystathionine => L-Cysteine. L-Cystathionine + H2O <=> L-Cysteine + Ammonia + 2-Oxobutanoate (R01001, EC 4.4.1.1). Catalysed by cystathionine gamma-lyase: Psesu_2462.

[Reaction sequence 15 (genes listed for only part of it)]
(1) Pyruvate => (S)-2-Acetolactate. (S)-2-Acetolactate + CO2 <=> 2 Pyruvate (R00226, EC 2.2.1.6). Catalysed by acetolactate synthase I/II/III large subunit: Psesu_0444; acetolactate synthase II small subunit: Psesu_0443.
(2) (S)-2-Acetolactate <=> 3-Hydroxy-3-methyl-2-oxobutanoic acid (R05071, EC 1.1.1.86). Catalysed by ketol-acid reductoisomerase: Psesu_0445.
(3) 3-Hydroxy-3-methyl-2-oxobutanoic acid => (R)-2,3-Dihydroxy-3-methylbutanoate. (R)-2,3-Dihydroxy-3-methylbutanoate + NADP+ <=> 3-Hydroxy-3-methyl-2-oxobutanoic acid + NADPH + H+ (R04440, EC 1.1.1.86). Catalysed by ketol-acid reductoisomerase: Psesu_0445.
- Alternative to steps 2-3: (S)-2-Acetolactate => (R)-2,3-Dihydroxy-3-methylbutanoate. (R)-2,3-Dihydroxy-3-methylbutanoate + NADP+ <=> (S)-2-Acetolactate + NADPH + H+ (R04439, EC 1.1.1.86). Catalysed by ketol-acid reductoisomerase: Psesu_0445.
(4) (R)-2,3-Dihydroxy-3-methylbutanoate => 3-Methyl-2-oxobutanoic acid. (R)-2,3-Dihydroxy-3-methylbutanoate <=> 3-Methyl-2-oxobutanoic acid + H2O (R04441, EC 4.2.1.9). Catalysed by dihydroxy-acid dehydratase: Psesu_0446.
(5) 3-Methyl-2-oxobutanoic acid <=> L-Valine. Reaction R01214. No gene is listed for this step.
(6) New starting compound: 2-Oxobutanoate => (S)-2-Aceto-2-hydroxybutanoate. Pyruvate + 2-Oxobutanoate <=> (S)-2-Aceto-2-hydroxybutanoate + CO2 (R08648, EC 2.2.1.6). Catalysed by acetolactate synthase I/II/III large subunit: Psesu_0444; acetolactate synthase II small subunit: Psesu_0443.
(7) (S)-2-Aceto-2-hydroxybutanoate <=> (R)-3-Hydroxy-3-methyl-2-oxopentanoate (R05069, EC 1.1.1.86). Catalysed by ketol-acid reductoisomerase: Psesu_0445.
(8) (R)-3-Hydroxy-3-methyl-2-oxopentanoate => (R)-2,3-Dihydroxy-3-methylpentanoate. (R)-2,3-Dihydroxy-3-methylpentanoate + NADP+ <=> (R)-3-Hydroxy-3-methyl-2-oxopentanoate + NADPH + H+ (R05068, EC 1.1.1.86). Catalysed by ketol-acid reductoisomerase: Psesu_0445.
(9) (R)-2,3-Dihydroxy-3-methylpentanoate => (S)-3-Methyl-2-oxopentanoic acid. (R)-2,3-Dihydroxy-3-methylpentanoate <=> (S)-3-Methyl-2-oxopentanoic acid + H2O (R05070, EC 4.2.1.9). Catalysed by dihydroxy-acid dehydratase: Psesu_0446.
(10) (S)-3-Methyl-2-oxopentanoic acid <=> L-Isoleucine. Reaction R02199. No gene is listed for this step.

[Reaction sequence 16 (genes listed for only part of it)]
(1) Pyruvate => (R)-2-Methylmalate. Reaction R07399. No gene is listed for this step.
(2) (R)-2-Methylmalate => 2-Methylmaleate. (R)-2-Methylmalate <=> 2-Methylmaleate + H2O (R03896, EC 4.2.1.35). Catalysed by 3-isopropylmalate/(R)-2-methylmalate dehydratase large subunit: Psesu_0436; 3-isopropylmalate/(R)-2-methylmalate dehydratase small subunit: Psesu_0437.
(3) 2-Methylmaleate => D-erythro-3-Methylmalate. 2-Methylmaleate + H2O <=> D-erythro-3-Methylmalate (R03898, EC 4.2.1.35). Catalysed by 3-isopropylmalate/(R)-2-methylmalate dehydratase large subunit: Psesu_0436; 3-isopropylmalate/(R)-2-methylmalate dehydratase small subunit: Psesu_0437.
(4) D-erythro-3-Methylmalate => 2-Oxobutanoate. 2-Oxobutanoate + CO2 + NADH + H+ <=> D-erythro-3-Methylmalate + NAD+ (R00994, EC 1.1.1.85). Catalysed by 3-isopropylmalate dehydrogenase: Psesu_0439.

[Further reactions]
- L-Threonine => 2-Oxobutanoate. L-Threonine <=> 2-Oxobutanoate + Ammonia (R00996, EC 4.3.1.19). Catalysed by threonine dehydratase: Psesu_0442.
- L-Methionine => S-Adenosyl-L-methionine. Orthophosphate + Diphosphate + S-Adenosyl-L-methionine <=> ATP + L-Methionine + H2O (R00177, EC 2.5.1.6). Catalysed by S-adenosylmethionine synthetase: Psesu_0503.
- N-Acetylornithine => L-Ornithine. N-Acetylornithine + H2O <=> Acetate + L-Ornithine (R00669, EC 3.5.1.16). Catalysed by acetylornithine deacetylase: Psesu_1228.
- L-Arginine => L-Ornithine + Urea. L-Arginine + H2O <=> L-Ornithine + Urea (R00551, EC 3.5.3.1). Catalysed by arginase: Psesu_2530.
- O-Phospho-L-homoserine => L-Threonine. O-Phospho-L-homoserine + H2O <=> L-Threonine + Orthophosphate (R01466, EC 4.2.3.1). Catalysed by threonine synthase: Psesu_1251.
- D-Fructose 6-phosphate <=> D-Fructose 1,6-bisphosphate. ATP + D-Fructose 6-phosphate <=> ADP + D-Fructose 1,6-bisphosphate (R00756, EC 2.7.1.11). Catalysed by ATP-dependent phosphofructokinase / diphosphate-dependent phosphofructokinase: Psesu_2636.
- D-Fructose 1,6-bisphosphate <=> D-Glyceraldehyde 3-phosphate. D-Fructose 1,6-bisphosphate <=> Glycerone phosphate + D-Glyceraldehyde 3-phosphate (R01068, EC 4.1.2.13). Catalysed by fructose-bisphosphate aldolase, class I: Psesu_0062, Psesu_2402.
- Prephenate => L-Arogenate. Oxaloacetate + L-Arogenate <=> L-Aspartate + Prephenate (R01731, EC 2.6.1.57). Catalysed by aromatic-amino-acid transaminase: Psesu_0039.
- L-Arogenate => L-Phenylalanine. L-Arogenate <=> L-Phenylalanine + H2O + CO2 (R00691, EC 4.2.1.51). Catalysed by chorismate mutase / prephenate dehydratase: Psesu_1719.
- O-Acetyl-L-serine + Hydrogen sulfide => L-Cysteine. O-Acetyl-L-serine + Hydrogen sulfide <=> L-Cysteine + Acetate (R00897, EC 2.5.1.47). Catalysed by cysteine synthase: Psesu_0459, Psesu_2846.
- D-Ribose 5-phosphate => 5-Phospho-alpha-D-ribose 1-diphosphate. ATP + D-Ribose 5-phosphate <=> AMP + 5-Phospho-alpha-D-ribose 1-diphosphate (R01049, EC 2.7.6.1). Catalysed by ribose-phosphate pyrophosphokinase: Psesu_2353.
- 3-Methyl-2-oxobutanoic acid => alpha-Isopropylmalate. alpha-Isopropylmalate + CoA <=> Acetyl-CoA + 3-Methyl-2-oxobutanoic acid + H2O (R01213, EC 2.3.3.13). Catalysed by 2-isopropylmalate synthase: Psesu_0441.
- alpha-Isopropylmalate => (2R,3S)-3-Isopropylmalate. (2R,3S)-3-Isopropylmalate <=> alpha-Isopropylmalate (R10170, EC 4.2.1.33). Catalysed by 3-isopropylmalate/(R)-2-methylmalate dehydratase large subunit: Psesu_0436; 3-isopropylmalate/(R)-2-methylmalate dehydratase small subunit: Psesu_0437.
- (2R,3S)-3-Isopropylmalate => 4-Methyl-2-oxopentanoate. (2R,3S)-3-Isopropylmalate + NAD+ <=> 4-Methyl-2-oxopentanoate + CO2 + NADH + H+ (R10052, EC 1.1.1.85). Catalysed by 3-isopropylmalate dehydrogenase: Psesu_0439.
- L-Aspartate => L-Asparagine. ATP + L-Aspartate + L-Glutamine + H2O <=> AMP + Diphosphate + L-Asparagine + L-Glutamate (R00578, EC 6.3.5.4). Catalysed by asparagine synthase (glutamine-hydrolysing): Psesu_0916, Psesu_1741.
- L-Glutamate => L-Glutamine. ATP + L-Glutamate + Ammonia <=> ADP + Orthophosphate + L-Glutamine (R00253, EC 6.3.1.2). Catalysed by glutamine synthetase: Psesu_0089, Psesu_2075, Psesu_2077.
- L-Glutamine => L-Glutamate. 2 L-Glutamate + NADP+ <=> L-Glutamine + 2-Oxoglutarate + NADPH + H+ (R00114, EC 1.4.1.13). Catalysed by glutamate synthase (NADPH) large chain: Psesu_3011; glutamate synthase (NADPH) small chain: Psesu_3012.
- Glycine <=> L-Serine. 5,10-Methylenetetrahydrofolate + Glycine + H2O <=> Tetrahydrofolate + L-Serine (R00945, EC 2.1.2.1). Catalysed by glycine hydroxymethyltransferase: Psesu_0616.
- L-Serine => Pyruvate. L-Serine <=> Pyruvate + Ammonia (R00220, EC 4.3.1.17, 4.3.1.19). Catalysed by L-serine dehydratase: Psesu_0761; threonine dehydratase: Psesu_0442.
- 2-Oxoglutarate <=> L-Glutamate. L-Alanine + 2-Oxoglutarate <=> Pyruvate + L-Glutamate (R00258, EC 2.6.1.2). Catalysed by alanine-synthesizing transaminase: Psesu_2733.
- (S)-1-Pyrroline-5-carboxylate => L-Proline. L-Proline + NAD+ <=> (S)-1-Pyrroline-5-carboxylate + NADH + H+ (R01248, EC 1.5.1.2). Catalysed by pyrroline-5-carboxylate reductase: Psesu_2065.
- O-Phospho-L-serine => L-Cysteine. O-Phospho-L-serine + Hydrogen sulfide <=> L-Cysteine + Orthophosphate (R07274, EC 2.5.1.47). Catalysed by cysteine synthase: Psesu_0459, Psesu_2846.
- L-Phenylalanine => L-Tyrosine. Tetrahydrobiopterin + L-Phenylalanine + Oxygen <=> Dihydrobiopterin + L-Tyrosine + H2O (R01795, EC 1.14.16.1). Catalysed by phenylalanine-4-hydroxylase: Psesu_0042.
- L-Histidinol => L-Histidine. L-Histidinol + 2 NAD+ + H2O <=> L-Histidine + 2 NADH + 2 H+ (R01158, EC 1.1.1.23). Catalysed by histidinol dehydrogenase: Psesu_1819.

The pathway described above: Biosynthesis of amino acids - Pseudoxanthomonas suwonensis 11-1
KEGG pathway psu01230
Class: Pathway map

[Modules complete in this genome]
- Serine biosynthesis, glycerate-3P => serine (M00020)
- Shikimate pathway, phosphoenolpyruvate + erythrose-4P => chorismate (M00022)
- Tryptophan biosynthesis, chorismate => tryptophan (M00023)
- Phenylalanine biosynthesis, chorismate => phenylpyruvate => phenylalanine (M00024)
- Tyrosine biosynthesis, chorismate => HPP => tyrosine (M00025)
- Histidine biosynthesis, PRPP => histidine (M00026)
- Ornithine biosynthesis, glutamate => ornithine (M00028)
- Cysteine biosynthesis, homocysteine + serine => cysteine (M00338)
- Citrate cycle, first carbon oxidation, oxaloacetate => 2-oxoglutarate (M00010)
- Glycolysis, core module involving three-carbon compounds (M00002)
- PRPP biosynthesis, ribose-5P => PRPP (M00005)
- Pentose phosphate pathway, non-oxidative phase, fructose-6P => ribose-5P (M00007)
- Proline biosynthesis, glutamate => proline (M00015)
- Lysine biosynthesis, succinyl-DAP pathway, aspartate => lysine (M00016)
- Methionine biosynthesis, aspartate => homoserine => methionine (M00017)
- Threonine biosynthesis, aspartate => homoserine => threonine (M00018)
- Leucine biosynthesis, 2-oxoisovalerate => 2-oxoisocaproate (M00432)
- Arginine biosynthesis, glutamate => acetylcitrulline => arginine (M00845)
